One subsystem of SRR9206155.asm1 (Gibbons-Lab/2021_microbiome_course_data), a genome-scale metabolic model of an organism or community that the file does not name: 20 reactions and 24 genes.
The model file names no subsystems; reactions are grouped by the subsystem or pathway that their identifiers have in BiGG, VMH, KEGG or MetaCyc, so a group may be only a fragment of its pathway.

reaction | equation | compartment | EC | gene rule | PMID
Alkaline phosphatase (Dihydroneopterin) | 2-Amino-4-hydroxy-6-(erythro-1,2,3-trihydroxypropyl)dihydropteridine triphosphate + 3 H2O -> Dihydroneopterin + 2 H+ + 3 Phosphate | cytosol | - | k141_119_44 | -
GTP cyclohydrolase II | GTP + 3 H2O -> 2 5 Diamino 6 hydroxy 4 5 phosphoribosylamino pyrimidine + Formate + 2 H+ + Diphosphate | cytosol | - | k141_51_10 | -
ATP:GTP 3'-diphosphotransferase | ATP + GTP -> AMP + Guanosine 3'-diphosphate 5'-triphosphate + H+ | cytosol | 2.7.6.5 | k141_90_30 | -
Lipoate-ATP adenylate transferase | ATP + H+ + Lipoate -> Lipoyl-AMP + Diphosphate | cytosol | - | k141_30_28 | -
Nicotinamide ribonucleotide phosphohydrolase | H2O + NMN -> Phosphate + N Ribosylnicotinamide | cytosol | - | k141_123_13 | -
Purine-nucleoside phosphorylase | Phosphate + N Ribosylnicotinamide <-> Nicotinamide + Alpha-D-Ribose 1-phosphate + H+ | cytosol | - | k141_102_24 | -
Nucleotide phosphatase | Nicotinate D-ribonucleoside + Phosphate <-> Nicotinate + Alpha-D-Ribose 1-phosphate + H+ | cytosol | - | k141_102_24 | -
Pantothenate synthase | Beta-Alanine + ATP + (R)-Pantoate -> AMP + (R)-Pantothenate + Diphosphate + H+ | cytosol | - | k141_62_142 | -
Phosphopantothenate-cysteine ligase | D-4'-Phosphopantothenate + CTP + L-Cysteine -> N-((R)-4-Phosphopantothenoyl)-L-cysteine + CMP + Diphosphate + H+ | cytosol | - | k141_46_149 | -
Pyridoxal kinase | ATP + Pyridoxal -> ADP + Pyridoxal 5'-phosphate + H+ | cytosol | - | k141_44_440 | -
Riboflavin kinase | ATP + Riboflavin C17H20N4O6 -> ADP + FMN C17H19N4O9P + H+ | cytosol | - | k141_29_28 | -
FMN adenylyltransferase | ATP + FMN C17H19N4O9P + H+ -> FAD + Diphosphate | cytosol | - | k141_29_28 | -
Riboflavin synthase | 4-(1-D-Ribitylamino)-5-aminouracil + 3,4-dihydroxy-2-butanone 4-phosphate -> 6,7-Dimethyl-8-(1-D-ribityl)lumazine + 2 H2O + Phosphate | cytosol | - | k141_112_84 | -
Staphyloferrin A Mediated Iron Acquisition | Fe2+ + Staphyloferrin A <-> Iron bound extracellular staphyloferrin A | extracellular space | - | k141_126_265 | -
Staphyloferrin B Mediated Iron Acquisition | Fe2+ + Staphyloferrin B <-> Iron bound extracellular staphyloferrin B | extracellular space | - | k141_126_265 | -
Superoxide dismutase | 2 Superoxide anion + 2 H+ -> Hydrogen peroxide + O2 | cytosol | - | k141_111_155 | -
Hydrogen peroxide reductase (thioredoxin) | Hydrogen peroxide + Reduced thioredoxin -> 2 H2O + Oxidized thioredoxin | cytosol | 1.11.1.15, 1.11.1.16 | k141_108_45 or k141_14_28 or k141_34_91 or k141_70_14 or k141_94_53 or (k141_108_45 and k141_112_60) or (k141_108_45 and k141_70_14) or (k141_112_60 and k141_34_91) or (k141_70_14 and k141_94_53) or (k141_108_45 and k141_70_14 and k141_94_53) or (k141_34_91 and k141_94_52 and k141_94_53) | -
Glycine-cleavage complex | GcvH N6-(lipoyl)lysine + Glycine + H+ -> CO2 + S-Aminomethyldihydrolipoylprotein (gcvH) | cytosol | - | k141_1_129 and k141_29_4 | -
Glycine cleavage complex | S-Aminomethyldihydrolipoylprotein (gcvH) + 5,6,7,8-Tetrahydrofolate -> Dihydrolipolprotein (gcvH) + 5,10-Methylenetetrahydrofolate + Ammonium | cytosol | - | k141_134_6 and k141_29_4 | -
Glycine-cleavage complex | Dihydrolipolprotein (gcvH) + NAD+ <-> GcvH N6-(lipoyl)lysine + H+ + NADH | cytosol | - | k141_29_4 and k141_72_72 | -

Genes: k141_119_44, k141_29_28, k141_1_129, k141_29_4, k141_134_6, k141_72_72, k141_51_10, k141_90_30, k141_30_28, k141_123_13, k141_102_24, k141_62_142, k141_46_149, k141_44_440, k141_112_84, k141_126_265, k141_111_155, k141_108_45, k141_14_28, k141_34_91, k141_70_14, k141_94_53, k141_112_60, k141_94_52

Subsystem: Cofactor and Prosthetic Group Metabolism